Starch and sucrose metabolism in Gardnerella vaginalis
Subsystem of 2702.503 (emmamglass/bacterialvaginosis_interactions), a genome-scale metabolic model of Gardnerella vaginalis. It holds 6 reactions and 9 genes.
The model file names no subsystems; reactions are grouped by the subsystem or pathway that their identifiers have in BiGG, VMH, KEGG or MetaCyc, so a group may be only a fragment of its pathway.
Identifiers like gvh:HMPREF9231_0350 are KEGG genes, often of other species, which seem to stand in for this genome's matching genes.

1. Hexokinase, EC 2.7.1.1, 2.7.1.4
   FRUCTOSE + ATP ⇌ ADP + H+ + 6-O-phosphonato-beta-D-fructofuranose  (cytosol)
   Genes: gvh:HMPREF9231_0350

2. 1,4-alpha-D-Glucan:orthophosphate alpha-D-glucosyltransferase, EC 2.4.1.1
   Glucose-1-phosphate + Amylose ⇌ Starch + Phosphate  (cytosol)
   Genes: gvg:HMPREF0421_20237 or gvh:HMPREF9231_0306 or gva:HMPREF0424_0610 or gva:HMPREF0424_1299 or gva:HMPREF0424_1298

3. Isomaltose 6-alpha-D-glucanohydrolase, EC 3.2.1.10
   Brachiose + H2O ⇌ beta-D-Glucose + ALPHA-D-GLUCOSE  (cytosol)
   Genes: gva:HMPREF0424_1332

4. Cellobiose Glucohydrolase, EC 3.2.1.21
   CELB + H2O ⇌ 2 beta-D-Glucose  (cytosol)
   Genes: now:GBF35_11770

5. beta-D-Glucose 1-phosphate 1,6-phosphomutase, EC 5.4.2.6
   beta-D-Glucose 1-phosphate ⇌ beta-D-Glucose 6-phosphate  (cytosol)
   Genes: aarg:Aargi30884_05980

6. D-Glucoside glucohydrolase, EC 3.2.1.21
   D-Glucoside + H2O ⇌ ROH + D-Glucose  (cytosol)
   Genes: now:GBF35_11770